iEco1345_Sakai (laurashub/BMI206IndividualProject): Alanine and Aspartate Metabolism
Organism: an organism or community that the file does not name
10 reactions and 10 genes.

- L-Alanine <=> D-Alanine in the cytosol. alanine racemase (EC 5.1.1.1), encoded by ECs5035.
- D-Alanine + FAD + H2O => FADH2 + Ammonium + Pyruvate in the cytosol. D-Amino acid dehydrogenase (EC 1.4.99.1), encoded by ECs4751.
- 2-Oxoglutarate + L-Alanine <=> L-Glutamate + Pyruvate in the cytosol. L-alanine transaminase (EC 2.6.1.2), encoded by NONE.
- 2-Oxoglutarate + L-Aspartate <=> L-Glutamate + Oxaloacetate in the cytosol. aspartate transaminase (EC 2.6.1.1), encoded by ECs4603.
- L-Asparagine + H2O => L-Aspartate + Ammonium in the periplasm. L-asparaginase (EC 3.5.1.1), encoded by ECs3833.
- 3-Methyl-2-oxobutanoate + L-Alanine => Pyruvate + L-Valine in the cytosol. Valine-pyruvate aminotransferase (EC 2.6.1.66), encoded by ECs4455.
- L-Asparagine + H2O => L-Aspartate + Ammonium in the cytosol. L-asparaginase (EC 3.5.1.1), encoded by ECs2474.
- L-Aspartate + ATP + L-Glutamine + H2O => AMP + L-Asparagine + L-Glutamate + H+ + Diphosphate in the cytosol. asparagine synthase (glutamine-hydrolysing) (EC 6.3.5.4), encoded by ECs4295.
- L-Aspartate + ATP + Ammonium => AMP + L-Asparagine + H+ + Diphosphate in the cytosol. asparagine synthetase (EC 6.3.1.1), encoded by ECs4686.
- L-Aspartate => Fumarate + Ammonium in the cytosol. L-aspartase (EC 4.3.1.1), encoded by ECs5120.